Alanine, aspartate and glutamate metabolism in Methylocystis bryophila
Subsystem of mbry_drift_model_from_modelseed (xinlia/BuildGEM), a genome-scale metabolic model of Methylocystis bryophila. It holds 16 reactions and 24 genes.
The model file names no subsystems; reactions are grouped by the subsystem or pathway that their identifiers have in BiGG, VMH, KEGG or MetaCyc, so a group may be only a fragment of its pathway.

1. Succinate-semialdehyde:NADP+ oxidoreductase, EC 1.2.1.16, 1.2.1.79
   H2O + NADP + 4-Oxobutanoate → NADPH + Succinate + 2 H+  (cytosol)
   Genes: BDV37520.1

2. L-Aspartic acid:oxygen oxidoreductase (deaminating), EC 1.4.3.16, 1.4.3.2
   H2O + O2 + L-Aspartate → NH3 + H2O2 + Oxaloacetate  (cytosol)
   Genes: BDV38976.1

3. L-Aspartate:2-oxoglutarate aminotransferase, EC 2.6.1.1
   2-Oxoglutarate + L-Aspartate ⇌ L-Glutamate + Oxaloacetate  (cytosol)
   Genes: BDV38713.1 or BDV37490.1 or BDV36852.1 or BDV39049.1 or BDV39405.1

4. L-glutamine:D-fructose-6-phosphate isomerase (deaminating), EC 2.6.1.16
   L-Glutamine + D-fructose-6-phosphate ⇌ L-Glutamate + D-Glucosamine phosphate  (cytosol)
   Genes: BDV37419.1

5. L-Glutamate:NAD+ oxidoreductase (deaminating), EC 1.4.1.2, 1.4.1.3, 1.4.1.4
   H2O + NAD + L-Glutamate ⇌ NADH + NH3 + 2-Oxoglutarate + H+  (cytosol)
   Genes: BDV38585.1

6. L-Glutamate:NADP+ oxidoreductase (deaminating), EC 1.4.1.3, 1.4.1.4
   H2O + NADP + L-Glutamate ⇌ NADPH + NH3 + 2-Oxoglutarate + H+  (cytosol)
   Genes: BDV39030.1 or BDV39670.1 or BDV37607.1

7. L-Glutamate:NADP+ oxidoreductase (transaminating), EC 1.4.1.13
   NADP + 2 L-Glutamate ⇌ NADPH + 2-Oxoglutarate + L-Glutamine + H+  (cytosol)
   Genes: BDV39030.1 and (BDV39670.1 or BDV37607.1)

8. L-aspartate:L-glutamine amido-ligase (AMP-forming), EC 6.3.5.4
   H2O + ATP + L-Aspartate + L-Glutamine → PPi + AMP + L-Glutamate + 2 H+ + L-Asparagine  (cytosol)
   Genes: BDV39841.1 or BDV40865.1

9. L-Glutamate:ammonia ligase (ADP-forming), EC 6.3.1.2
   ATP + NH3 + L-Glutamate → ADP + Phosphate + L-Glutamine + H+  (cytosol)
   Genes: BDV40348.1

10. L-Glutamine amidohydrolase, EC 3.5.1.2, 3.5.1.38, 6.3.5.4
   H2O + L-Glutamine → NH3 + L-Glutamate  (cytosol)
   Genes: BDV38272.1 or BDV40050.1 or BDV39813.1

11. (S)-1-pyrroline-5-carboxylate:NADP+ oxidoreductase, EC 1.5.1.12
   2 H2O + NADP + 1-Pyrroline-5-carboxylate ⇌ NADPH + L-Glutamate + H+  (cytosol)
   Genes: BDV40154.1

12. Carbon-dioxide:ammonia ligase (ADP-forming,carbamate-phosphorylating), EC 6.3.4.16, 6.3.4.16-
   H2O + 2 ATP + CO2 + NH3 → 2 ADP + Phosphate + 3 H+ + Carbamoylphosphate  (cytosol)
   Genes: BDV37787.1

13. L-Alanine:NAD+ oxidoreductase (deaminating), EC 1.4.1.1
   H2O + NAD + L-Alanine ⇌ NADH + NH3 + Pyruvate + H+  (cytosol)
   Genes: BDV40591.1

14. L-Citrulline:L-aspartate ligase (AMP-forming), EC 6.3.4.5
   ATP + L-Aspartate + Citrulline → PPi + AMP + 2 H+ + L-Argininosuccinate  (cytosol)
   Genes: BDV39130.1

15. 2-(Nomega-L-arginino)succinate arginine-lyase (fumarate-forming), EC 4.3.2.1
   L-Argininosuccinate ⇌ L-Arginine + Fumarate  (cytosol)
   Genes: BDV40097.1

16. L-Aspartate ammonia-lyase, EC 3.5.1.38, 4.3.1.1
   L-Aspartate ⇌ NH3 + Fumarate  (cytosol)
   Genes: BDV40269.1